ATP-driven transport in an organism or community that the file does not name
Subsystem of SRR9274708.asm1 (Gibbons-Lab/2021_microbiome_course_data), a genome-scale metabolic model of an organism or community that the file does not name. It holds 12 reactions and 14 genes.
The model file names no subsystems; reactions are grouped by the subsystem or pathway that their identifiers have in BiGG, VMH, KEGG or MetaCyc, so a group may be only a fragment of its pathway.

reaction | equation | compartment | EC | gene rule | PMID
ARGabc: L-arginine transport via ABC system | L-Arginine [extracellular space] + ATP [cytosol] + H2O [cytosol] → ADP [cytosol] + L-Arginine [cytosol] + H+ [cytosol] + Phosphate [cytosol] | several | 3.6.3.21 | k141_23_41 or k141_40_4 or k141_56_20 or k141_9_53 or (k141_40_5 and k141_9_53) or (k141_40_5 and k141_9_53 and k141_9_54) | -
ASNabc: L-asparagine transport via ABC system | L-Asparagine [extracellular space] + ATP [cytosol] + H2O [cytosol] → ADP [cytosol] + L-Asparagine [cytosol] + H+ [cytosol] + Phosphate [cytosol] | several | - | k141_23_41 or k141_40_4 or k141_56_20 or k141_9_53 | -
GLYabc: Glycine transport via ABC system | ATP [cytosol] + Glycine [extracellular space] + H2O [cytosol] → ADP [cytosol] + Glycine [cytosol] + H+ [cytosol] + Phosphate [cytosol] | several | - | k141_23_41 or k141_40_4 or k141_56_20 or k141_9_53 | -
LYSabc: L-lysine transport via ABC system | ATP [cytosol] + H2O [cytosol] + L-Lysine [extracellular space] → ADP [cytosol] + H+ [cytosol] + L-Lysine [cytosol] + Phosphate [cytosol] | several | 3.6.3.21 | k141_23_41 or k141_23_44 or k141_40_4 or k141_56_20 or k141_9_53 | -
NAabc | ATP [cytosol] + H2O [cytosol] + Sodium [extracellular space] → ADP [cytosol] + H+ [cytosol] + Sodium [cytosol] + Phosphate [cytosol] | several | - | k141_48_32 or k141_4_114 | -
NO3abc | ATP [cytosol] + H2O [cytosol] + Nitrate [extracellular space] → ADP [cytosol] + H+ [cytosol] + Nitrate [cytosol] + Phosphate [cytosol] | several | - | k141_19_31 or k141_23_68 | -
PHEabc | ATP [cytosol] + H2O [cytosol] + L-Phenylalanine [extracellular space] → ADP [cytosol] + H+ [cytosol] + L-Phenylalanine [cytosol] + Phosphate [cytosol] | several | - | k141_23_41 or k141_40_4 or k141_56_20 or k141_9_53 | -
RAFFabc: Raffinose transport via ABC system (import) | ATP [cytosol] + H2O [cytosol] + Raffinose [extracellular space] → ADP [cytosol] + H+ [cytosol] + Phosphate [cytosol] + Raffinose [cytosol] | several | - | k141_12_9 | -
SERabc: L-serine transport via ABC system | ATP [cytosol] + H2O [cytosol] + L-Serine [extracellular space] → ADP [cytosol] + H+ [cytosol] + Phosphate [cytosol] + L-Serine [cytosol] | several | - | k141_23_41 or k141_40_4 or k141_56_20 or k141_9_53 | -
THRabc: L-threonine transport via ABC system | ATP [cytosol] + H2O [cytosol] + L-Threonine [extracellular space] → ADP [cytosol] + H+ [cytosol] + Phosphate [cytosol] + L-Threonine [cytosol] | several | - | k141_23_41 or k141_40_4 or k141_56_20 or k141_9_53 or (k141_5_64 and k141_5_65) | -
TRPabc | ATP [cytosol] + H2O [cytosol] + L-Tryptophan [extracellular space] → ADP [cytosol] + H+ [cytosol] + Phosphate [cytosol] + L-Tryptophan [cytosol] | several | - | k141_23_41 or k141_40_4 or k141_56_20 or k141_9_53 | -
TYRabc | ATP [cytosol] + H2O [cytosol] + L-Tyrosine [extracellular space] → ADP [cytosol] + H+ [cytosol] + Phosphate [cytosol] + L-Tyrosine [cytosol] | several | - | k141_23_41 or k141_40_4 or k141_56_20 or k141_9_53 | -